One subsystem of Path2Models BMID000000140379, a genome-scale metabolic model of Bacillus subtilis (strain BSn5): 20 reactions and 38 genes.
The model assigns no subsystems; reactions are grouped by the KEGG pathway of their KEGG reaction, so a group may be only a fragment of its pathway. Arrows are two-way because the pipeline did not curate directions.

reaction | equation | compartment | EC | gene rule | PMID
D-fructose-1,6-bisphosphate D-glyceraldehyde-3-phosphate-lyase (glycerone-phosphate-forming) | D-fructofuranose 1,6-bisphosphate(4-) <=> D-glyceraldehyde 3-phosphate + glycerone phosphate | intracellular | 4.1.2.13 | BSn5_09510 or MetaCyc_GHCY_1920_MONOMER | -
D-glyceraldehyde-3-phosphate:NAD+ oxidoreductase (phosphorylating) | H(+) + NADH(2-) + 3-phosphonato-D-glyceroyl phosphate(4-) <=> D-glyceraldehyde 3-phosphate + NAD(+) + phosphate | intracellular | 1.2.1.12, 1.2.1.13, 1.2.1.59 | BSn5_05340 or BSn5_07900 | -
D-glyceraldehyde-3-phosphate aldose-ketose-isomerase | glycerone phosphate <=> D-glyceraldehyde 3-phosphate | intracellular | 5.3.1.1 | BSn5_07890 or MetaCyc_GHCY_1601_MONOMER | -
Sedoheptulose-7-phosphate:D-glyceraldehyde-3-phosphate glycolaldehyde transferase | sedoheptulose 7-phosphate(2-) + D-glyceraldehyde 3-phosphate <=> D-xylulose 5-phosphate(2-) + D-ribose 5-phosphate | intracellular | 2.2.1.1 | BSn5_00275 or BSn5_04080 or BSn5_04085 or MetaCyc_GHCY_54_MONOMER | -
D-ribose-5-phosphate aldose-ketose-isomerase | D-ribulose 5-phosphate(2-) <=> D-ribose 5-phosphate | intracellular | 5.3.1.20, 5.3.1.6 | BSn5_09410 or MetaCyc_GHCY_1900_MONOMER | -
D-Ribulose-5-phosphate 3-epimerase | D-xylulose 5-phosphate(2-) <=> D-ribulose 5-phosphate(2-) | intracellular | 5.1.3.1 | BSn5_20005 or MetaCyc_GHCY_4081_MONOMER | -
D-Fructose 6-phosphate:D-glyceraldehyde-3-phosphate glycolaldehyde transferase | D-xylulose 5-phosphate(2-) + D-erythrose 4-phosphate(2-) <=> D-glyceraldehyde 3-phosphate + beta-D-fructofuranose 6-phosphate(2-) | intracellular | 2.2.1.1 | BSn5_00275 or BSn5_04080 or BSn5_04085 or MetaCyc_GHCY_54_MONOMER | -
D-glyceraldehyde-3-phosphate:NADP+ oxidoreductase (phosphorylating) | H(+) + 3-phosphonato-D-glyceroyl phosphate(4-) + NADPH <=> NADP(+) + D-glyceraldehyde 3-phosphate + phosphate | intracellular | 1.2.1.13, 1.2.1.59 | BSn5_05340 or BSn5_07900 or MetaCyc_GHCY_1603_MONOMER or MetaCyc_GHCY_1062_MONOMER | -
D-Xylulose 5-phosphate D-glyceraldehyde-3-phosphate-lyase (adding phosphate; acetyl-phosphate-forming) | H2O + acetyl phosphate(2-) + D-glyceraldehyde 3-phosphate <=> D-xylulose 5-phosphate(2-) + phosphate | intracellular | 4.1.2.22, 4.1.2.9 | - | -
(S)-malate:NADP+ oxidoreductase | H(+) + oxaloacetate + NADPH <=> NADP(+) + (S)-malate | intracellular | 1.1.1.299, 1.1.1.82 | BSn5_05390 | -
(S)-malate:NAD+ oxidoreductase | H(+) + NADH(2-) + oxaloacetate <=> NAD(+) + (S)-malate | intracellular | 1.1.1.299, 1.1.1.37, 1.1.1.38 | BSn5_05390 or MetaCyc_GHCY_1072_MONOMER | -
(S)-malate:NAD+ oxidoreductase (decarboxylating) | NAD(+) + (S)-malate <=> NADH(2-) + CO(2) + pyruvate | intracellular | 1.1.1.38, 1.1.1.39, 1.1.1.40, 4.1.1.3 | BSn5_02290 or BSn5_05440 or BSn5_05790 or BSn5_09475 or MetaCyc_GHCY_1152_MONOMER or MetaCyc_GHCY_1913_MONOMER | -
ATP:oxaloacetate carboxy-lyase (transphosphorylating;phosphoenolpyruvate-forming) | CO(2) + ADP + phosphoenolpyruvate <=> ATP + oxaloacetate | intracellular | 4.1.1.49 | BSn5_06125 or MetaCyc_GHCY_1219_MONOMER | -
L-Aspartate:2-oxoglutarate aminotransferase | oxaloacetate + L-glutamate <=> 2-oxoglutarate + L-aspartate(1-) | intracellular | 2.6.1.1 | BSn5_01660 or BSn5_16665 or MetaCyc_GHCY_330_MONOMER or MetaCyc_GHCY_3416_MONOMER | -
L-Alanine:2-oxoglutarate aminotransferase | pyruvate + L-glutamate <=> 2-oxoglutarate + L-alanine zwitterion | intracellular | 2.6.1.2 | BSn5_06855 or BSn5_01660 or BSn5_16665 | -
phosphate:oxaloacetate carboxy-lyase (adding phosphate;phosphoenolpyruvate-forming) | H(+) + oxaloacetate + phosphate <=> CO(2) + H2O + phosphoenolpyruvate | intracellular | 4.1.1.31 | BSn5_06125 | -
(S)-Malate:NADP+ oxidoreductase(oxaloacetate-decarboxylating) | CO(2) + pyruvate + NADPH <=> NADP(+) + (S)-malate | intracellular | 1.1.1.38, 1.1.1.39, 1.1.1.40, 4.1.1.3 | MetaCyc_GHCY_1152_MONOMER | -
D-Fructose-1,6-bisphosphate 1-phosphohydrolase | H2O + D-fructofuranose 1,6-bisphosphate(4-) <=> beta-D-fructofuranose 6-phosphate(2-) + phosphate | intracellular | 3.1.3.11 | BSn5_09495 or BSn5_11080 or BSn5_05425 or MetaCyc_GHCY_2232_MONOMER or MetaCyc_GHCY_1917_MONOMER | -
Sedoheptulose 1,7-bisphosphate D-glyceraldehyde-3-phosphate-lyase | D-erythrose 4-phosphate(2-) + glycerone phosphate <=> sedoheptulose 1,7-bisphosphate(4-) | intracellular | 4.1.2.-, 4.1.2.13 | BSn5_09510 | -
ATP:3-phospho-D-glycerate 1-phosphotransferase | 3-phosphonato-D-glyceroyl phosphate(4-) + ADP <=> 3-phospho-D-glycerate + ATP | intracellular | 2.7.2.3 | BSn5_07895 or MetaCyc_GHCY_1602_MONOMER | -

Genes: BSn5_09510, MetaCyc_GHCY_1920_MONOMER, BSn5_05340, BSn5_07900, BSn5_07890, MetaCyc_GHCY_1601_MONOMER, BSn5_09495, BSn5_11080, BSn5_05425, MetaCyc_GHCY_2232_MONOMER, MetaCyc_GHCY_1917_MONOMER, BSn5_07895, MetaCyc_GHCY_1602_MONOMER, BSn5_06125, MetaCyc_GHCY_1219_MONOMER, BSn5_05390, MetaCyc_GHCY_1072_MONOMER, BSn5_00275, BSn5_04080, BSn5_04085, MetaCyc_GHCY_54_MONOMER, BSn5_09410, MetaCyc_GHCY_1900_MONOMER, BSn5_20005, MetaCyc_GHCY_4081_MONOMER, BSn5_01660, BSn5_16665, MetaCyc_GHCY_330_MONOMER, MetaCyc_GHCY_3416_MONOMER, BSn5_02290, BSn5_05440, BSn5_05790, BSn5_09475, MetaCyc_GHCY_1152_MONOMER, MetaCyc_GHCY_1913_MONOMER, MetaCyc_GHCY_1603_MONOMER, MetaCyc_GHCY_1062_MONOMER, BSn5_06855

Subsystem: Carbon fixation in photosynthetic organisms